A KEGG organism pathway
Organism: Shewanella sp. H8 (Prokaryotes > Bacteria > other Gammaproteobacteria > Shewanella)
Projected from a reference pathway through KEGG orthologs, so not all of it need apply to this organism.

Interactions and regulation (reference wiring, genes placed by orthology)
- Orthophosphate is linked to phoR (relation type not given).
- phoR activates phoB by phosphorylation.
- phoB induces expression of ABIS04_02590 [ALP]/ABIS04_06790 [ALP]/ABIS04_06795 [ALP].
- Nitrate/Nitrite is linked to narQ (relation type not given).
- narQ activates ABIS04_15630 [narP] by phosphorylation.
- Magnesium cation is linked to ABIS04_13545 [phoQ] (relation type not given).
- ABIS04_13545 [phoQ] activates ABIS04_13540 [phoP] by phosphorylation.
- Polymyxin B is linked to ABIS04_13545 [phoQ] (relation type not given).
- Potassium cation is linked to envZ (relation type not given).
- envZ activates ompR by phosphorylation.
- ompR induces expression of ABIS04_17270 [ompF].
- ABIS04_01405 [cpxA] activates ABIS04_01410 [cpxR] by phosphorylation.
- D-Glucose is linked to rcsF (relation type not given).
- csrA induces expression of barA.
- barA activates uvrY by phosphorylation.
- ABIS04_07630 [baeS] activates ABIS04_07635 [baeR] by phosphorylation.
- L-Noradrenaline/L-Adrenaline activates ABIS04_13555 [qseC].
- ABIS04_13555 [qseC] activates ABIS04_13560 [qseB] by phosphorylation.
- ABIS04_13560 [qseB] induces expression of ABIS04_13090 [fliC]/ABIS04_13095 [fliC], ABIS04_12960 [fliA] and pomA.
- ABIS04_01610 [desK] activates ABIS04_01605 [desR] by phosphorylation.
- glnD activates ABIS04_05105 [glnB].
- ABIS04_05105 [glnB] activates glnL.
- glnL activates glnG by phosphorylation.
- glnG induces expression of glnA/ABIS04_04460 [glnA].
- Nitrogen is linked to glnL (relation type not given).
- Succinate/(S)-Malate/L-Aspartate is linked to ABIS04_05850 [dctB] (relation type not given).
- ABIS04_05850 [dctB] activates ABIS04_05845 [dctD] by phosphorylation.
- ABIS04_16605 [rpoN] induces expression of ABIS04_18160 [pilA].
- L-Noradrenaline/L-Adrenaline is linked to ABIS04_13555 [qseC] (relation type not given).
- The complex of ABIS04_12945 [cheA] + ABIS04_03145 [aer] group (ABIS04_03145 [aer], ABIS04_13810 [aer], ABIS04_00405 [mcp], ABIS04_01500 [mcp], ABIS04_02510 [mcp], ABIS04_02835 [mcp], ABIS04_04130 [mcp], ABIS04_06780 [mcp], ABIS04_06940 [mcp], ABIS04_08315 [mcp], ABIS04_08570 [mcp], ABIS04_08620 [mcp], ABIS04_08705 [mcp], ABIS04_10215 [mcp], ABIS04_11080 [mcp], ABIS04_11935 [mcp], ABIS04_13475 [mcp], ABIS04_17835 [mcp], ABIS04_18465 [mcp], ABIS04_19485 [mcp]) + ABIS04_12920 [cheW]/ABIS04_12925 [cheW] activates cheY/ABIS04_16890 [cheY], ABIS04_12940 [cheB] and ABIS04_05975 [cheV]/ABIS04_11010 [cheV]/ABIS04_13160 [cheV] by phosphorylation.
- ABIS04_12940 [cheB] inhibits ABIS04_03145 [aer] group by demethylation.
- ABIS04_13155 [cheR] activates ABIS04_03145 [aer] group by methylation.
- Tetrathionate is linked to ABIS04_09650 [ttrS] (relation type not given).
- ABIS04_09650 [ttrS] activates ABIS04_09655 [ttrR] by phosphorylation.
- ABIS04_13065 [flrA] induces expression of ABIS04_13060 [flrB].
- ABIS04_13060 [flrB] activates ABIS04_13055 [flrC] by phosphorylation.
- ABIS04_16605 [rpoN] induces expression of ABIS04_13060 [flrB].
- Pyruvate activates ABIS04_07300 [btsS].
- ABIS04_07300 [btsS] activates btsR by phosphorylation.
- ABIS04_10235 [regB] activates ABIS04_10230 [regA] by phosphorylation.
- ABIS04_10230 [regA] induces expression of petA, ABIS04_15990 [CYTB], ABIS04_15985 [CYC1], ccoN, ccoO, ABIS04_09515 [ccoQ], ccoP, ABIS04_13490 [cydA]/ABIS04_17105 [cydA], cydB and cydX.
- flgM inhibits ABIS04_12960 [fliA].

Genes
- phoR (ABIS04_05655): (GenBank) phosphate regulon sensor histidine kinase PhoR [K07636; EC 2.7.13.3]
- phoB (ABIS04_05650): (GenBank) phosphate regulon transcriptional regulator PhoB [K07657]
- ABIS04_02590: alkaline phosphatase [K01077; EC 3.1.3.1]
- ABIS04_06790: alkaline phosphatase [K01077; EC 3.1.3.1]
- ABIS04_06795: alkaline phosphatase [K01077; EC 3.1.3.1]
- ABIS04_01320: substrate-binding domain-containing protein [K02040]
- ABIS04_05660: phosphate ABC transporter substrate-binding protein PstS family protein [K02040]
- ABIS04_13545: ATP-binding protein [K07637; EC 2.7.13.3]
- ABIS04_13540: response regulator transcription factor [K07660]
- envZ (ABIS04_00945): (GenBank) two-component system sensor histidine kinase EnvZ [K07638; EC 2.7.13.3]
- ompR (ABIS04_00950): (GenBank) two-component system response regulator OmpR [K07659]
- ABIS04_17270: porin [K09476]
- ABIS04_01405: ATP-binding protein [K07640; EC 2.7.13.3]
- ABIS04_01410: response regulator [K07662]
- ABIS04_07630: ATP-binding protein [K07642; EC 2.7.13.3]
- ABIS04_07635: response regulator [K07664]
- ABIS04_01215: efflux RND transporter periplasmic adaptor subunit [K07798]
- ABIS04_01210: CusA/CzcA family heavy metal efflux RND transporter [K07787]
- ABIS04_13555: ATP-binding protein [K07645; EC 2.7.13.3]
- ABIS04_13560: response regulator transcription factor [K07666]
- ABIS04_13090: flagellin [K02406]
- ABIS04_13095: flagellin [K02406]
- ABIS04_12960: RNA polymerase sigma factor FliA [K02405]
- pomA (ABIS04_05560): (GenBank) flagellar motor protein PomA [K02556]
- arcA (ABIS04_02550): (GenBank) two-component system response regulator ArcA [K07773]
- ABIS04_01145: COX15/CtaA family protein [K02259; EC 1.17.99.9]
- dnaA (ABIS04_00005): (GenBank) chromosomal replication initiator protein DnaA [K02313]
- mprF (ABIS04_17715): (GenBank) bifunctional lysylphosphatidylglycerol flippase/synthetase MprF [K14205; EC 2.3.2.3]
- ABIS04_00445: anaerobic C4-dicarboxylate transporter [K07792]
- ABIS04_14945: NAD-dependent malic enzyme [K00027; EC 1.1.1.38]
- ABIS04_19285: ATP-binding cassette domain-containing protein [K09697; EC 7.2.2.4]
- ABIS04_19290: ABC transporter permease [K09696]
- ABIS04_07300: sensor histidine kinase [K27882; EC 2.7.13.3]
- btsR (ABIS04_07295): (GenBank) two-component system response regulator BtsR [K27883]
- narQ (ABIS04_15625): (GenBank) nitrate/nitrite two-component system sensor histidine kinase NarQ [K07674; EC 2.7.13.3]
- ABIS04_15630: response regulator [K07685]
- rcsF (ABIS04_05705): (GenBank) Rcs stress response system protein RcsF [K06080]
- barA (ABIS04_13980): (GenBank) two-component sensor histidine kinase BarA [K07678; EC 2.7.13.3]
- uvrY (ABIS04_06325): (GenBank) UvrY/SirA/GacA family response regulator transcription factor [K07689]
- csrA (ABIS04_13895): (GenBank) carbon storage regulator CsrA [K03563]
- ABIS04_01610: histidine kinase [K07778; EC 2.7.13.3]
- ABIS04_01605: response regulator transcription factor [K07693]
- glnD (ABIS04_12735): (GenBank) bifunctional uridylyltransferase/uridylyl-removing protein GlnD [K00990; EC 2.7.7.59]
- glnD (ABIS04_14630): (GenBank) [protein-PII] uridylyltransferase [K00990; EC 2.7.7.59]
- ABIS04_05105: P-II family nitrogen regulator [K04751]
- glnL (ABIS04_01435): (GenBank) nitrogen regulation protein NR(II) [K07708; EC 2.7.13.3]
- glnG (ABIS04_01430): (GenBank) nitrogen regulation protein NR(I) [K07712]
- glnA (ABIS04_01455): (GenBank) glutamate--ammonia ligase [K01915; EC 6.3.1.2]
- ABIS04_04460: glutamine synthetase family protein [K01915; EC 6.3.1.2]
- ABIS04_12400: acetyl-CoA C-acyltransferase [K00626; EC 2.3.1.9]
- ABIS04_05850: ATP-binding protein [K10125; EC 2.7.13.3]
- ABIS04_05845: sigma-54 dependent transcriptional regulator [K10126]
- ABIS04_16605: RNA polymerase factor sigma-54 [K03092]
- ABIS04_18160: prepilin-type N-terminal cleavage/methylation domain-containing protein [K02650]
- cybH (ABIS04_09060): (GenBank) Ni/Fe-hydrogenase, b-type cytochrome subunit [K03620]
- ABIS04_13155: protein-glutamate O-methyltransferase CheR [K00575; EC 2.1.1.80]
- ABIS04_00405: methyl-accepting chemotaxis protein [K03406]
- ABIS04_01500: methyl-accepting chemotaxis protein [K03406]
- ABIS04_02510: methyl-accepting chemotaxis protein [K03406]
- ABIS04_02835: methyl-accepting chemotaxis protein [K03406]
- ABIS04_04130: methyl-accepting chemotaxis protein [K03406]
- ABIS04_06780: methyl-accepting chemotaxis protein [K03406]
- ABIS04_06940: methyl-accepting chemotaxis protein [K03406]
- ABIS04_08315: methyl-accepting chemotaxis protein [K03406]
- ABIS04_08570: methyl-accepting chemotaxis protein [K03406]
- ABIS04_08620: methyl-accepting chemotaxis protein [K03406]
- ABIS04_08705: methyl-accepting chemotaxis protein [K03406]
- ABIS04_10215: methyl-accepting chemotaxis protein [K03406]
- ABIS04_11080: methyl-accepting chemotaxis protein [K03406]
- ABIS04_11935: methyl-accepting chemotaxis protein [K03406]
- ABIS04_13475: methyl-accepting chemotaxis protein [K03406]
- ABIS04_17835: methyl-accepting chemotaxis protein [K03406]
- ABIS04_18465: methyl-accepting chemotaxis protein [K03406]
- ABIS04_19485: methyl-accepting chemotaxis protein [K03406]
- ABIS04_03145: PAS domain-containing methyl-accepting chemotaxis protein [K03776]
- ABIS04_13810: PAS domain-containing methyl-accepting chemotaxis protein [K03776]
- ABIS04_12920: chemotaxis protein CheW [K03408]
- ABIS04_12925: chemotaxis protein CheW [K03408]
- ABIS04_12945: chemotaxis protein CheA [K03407; EC 2.7.13.3]
- cheY (ABIS04_12955): (GenBank) chemotaxis response regulator CheY [K03413]
- ABIS04_16890: response regulator [K03413]
- ABIS04_12940: chemotaxis response regulator protein-glutamate methylesterase [K03412; EC 3.1.1.61, 3.5.1.44]
- ABIS04_05975: chemotaxis protein [K03415]
- ABIS04_11010: chemotaxis protein CheV [K03415]
- ABIS04_13160: chemotaxis protein CheV [K03415]
- ABIS04_09085: response regulator [K11443]
- ABIS04_05865: TRAP transporter substrate-binding protein [K11688]
- dctP (ABIS04_14440): (GenBank) TRAP transporter substrate-binding protein DctP [K11688]
- ABIS04_05860: TRAP transporter small permease [K11689]
- ABIS04_05855: TRAP transporter large permease subunit [K11690]
- ABIS04_09650: PhnD/SsuA/transferrin family substrate-binding protein [K13040; EC 2.7.13.3]
- ABIS04_09655: response regulator [K13041]
- ABIS04_13065: sigma-54 dependent transcriptional regulator [K10941]
- ABIS04_13060: HAMP domain-containing sensor histidine kinase [K10942; EC 2.7.13.3]
- ABIS04_13055: sigma-54 dependent transcriptional regulator [K10943]
- crp (ABIS04_15920): (GenBank) cAMP-activated global transcriptional regulator CRP [K10914]
- glsB (ABIS04_05150): (GenBank) glutaminase B [K01425; EC 3.5.1.2]
- ABIS04_10235: HAMP domain-containing sensor histidine kinase [K15011; EC 2.7.13.3]
- ABIS04_10230: response regulator [K15012]
- petA (ABIS04_15995): (GenBank) ubiquinol-cytochrome c reductase iron-sulfur subunit [K00411; EC 7.1.1.8]
- ABIS04_15990: cytochrome bc complex cytochrome b subunit [K00412]
- ABIS04_15985: cytochrome c1 [K00413]
- ccoN (ABIS04_09525): (GenBank) cytochrome-c oxidase, cbb3-type subunit I [K00404; EC 7.1.1.9]
- ccoO (ABIS04_09520): (GenBank) cytochrome-c oxidase, cbb3-type subunit II [K00405]
- ABIS04_09515: cbb3-type cytochrome c oxidase subunit 3 [K00407]
- ccoP (ABIS04_09510): (GenBank) cytochrome-c oxidase, cbb3-type subunit III [K00406]
- ABIS04_13490: cytochrome ubiquinol oxidase subunit I [K00425; EC 7.1.1.7]
- ABIS04_17105: cytochrome ubiquinol oxidase subunit I [K00425; EC 7.1.1.7]
- cydB (ABIS04_13485): (GenBank) cytochrome d ubiquinol oxidase subunit II [K00426; EC 7.1.1.7]
- cydB (ABIS04_17100): (GenBank) cytochrome d ubiquinol oxidase subunit II [K00426; EC 7.1.1.7]
- cydX (ABIS04_13480): (GenBank) cytochrome bd-I oxidase subunit CydX [K00424; EC 7.1.1.7]
- tolC (ABIS04_16130): (GenBank) outer membrane channel protein TolC [K12340]
- ABIS04_17910: TolC family protein [K12340]
- ABIS04_05270: SLBB domain-containing protein [K01991]
- ABIS04_11575: low molecular weight protein-tyrosine-phosphatase [K25307; EC 3.1.3.48]
- flgM (ABIS04_13170): (GenBank) flagellar biosynthesis anti-sigma factor FlgM [K02398]
- ABIS04_09275: acetyl-CoA C-acyltransferase [K00632; EC 2.3.1.16]

This pathway is Two-component system - Shewanella sp. H8.
KEGG pathway sheh02020
Class: Environmental Information Processing > Signal transduction

Two-component signal transduction systems enable bacteria to sense, respond, and adapt to changes in their environment or in their intracellular state. Each two-component system consists of a sensor protein-histidine kinase (HK) and a response regulator (RR). In the prototypical two-component pathway, the sensor HK phosphorylates its own conserved His residue in response to a signal(s) in the environment. Subsequently, the phosphoryl group of HK is transferred onto a specific Asp residue on the RR. The activated RR can then effect changes in cellular physiology, often by regulating gene expression. Two-component pathways thus often enable cells to sense and respond to stimuli by inducing changes in transcription.
